Secondary transporters in an organism or community that the file does not name
Subsystem of SRR9220113.asm1 (Gibbons-Lab/2021_microbiome_course_data), a genome-scale metabolic model of an organism or community that the file does not name. It holds 7 reactions and 10 genes.
The model file names no subsystems; reactions are grouped by the subsystem or pathway that their identifiers have in BiGG, VMH, KEGG or MetaCyc, so a group may be only a fragment of its pathway.

reaction | equation | compartment | EC | gene rule | PMID
CAt6 | Calcium [cytosol] + Sodium [extracellular space] <-> Calcium [extracellular space] + Sodium [cytosol] | several | - | k141_132_27 | -
DDGLCNt2r: 2-dehydro-3-deoxy-D-gluconate transport via proton symport, reversible | 2-Dehydro-3-deoxy-D-gluconate [extracellular space] + H+ [extracellular space] -> 2-Dehydro-3-deoxy-D-gluconate [cytosol] + H+ [cytosol] | several | - | k141_6_11 | -
NAt6 | H+ [extracellular space] + Sodium [extracellular space] -> H+ [cytosol] + Sodium [cytosol] | several | - | k141_158_9 or k141_27_25 | -
SBTt2: D sorbitol transport in via proton symport | H+ [extracellular space] + D-Sorbitol [extracellular space] -> H+ [cytosol] + D-Sorbitol [cytosol] | several | - | k141_174_2 | -
XANt3 | Uracil [extracellular space] + Xanthine [extracellular space] -> Uracil [cytosol] + Xanthine [cytosol] | several | - | k141_249_33 | -
r1143: Major Facilitator(MFS) TCDB:2.A.18.6.3 | L-Aspartate [extracellular space] + Sodium [extracellular space] -> L-Aspartate [cytosol] + Sodium [cytosol] | several | - | k141_290_12 or k141_37_37 or k141_54_127 | -
r2136: Major Facilitator(MFS) TCDB:2.A.1.14.6 | Sodium [extracellular space] + Phosphate [extracellular space] -> Sodium [cytosol] + Phosphate [cytosol] | several | - | k141_46_9 | -